indole-3-acetate biosynthesis VI (bacteria) in an organism or community that the file does not name
Subsystem of GCA_002925905.1 (dienerlab/2026_strain_course), a genome-scale metabolic model of an organism or community that the file does not name. It holds 11 reactions and 5 genes.

- 2-Oxoglutarate + L-Aspartate <=> L-Glutamate + Oxaloacetate in the cytosol. L-Aspartate:2-oxoglutarate aminotransferase (EC 2.6.1.1, 2.6.1.57, 2.6.1.27), encoded by PRDB01000001_1_381 or PRDB01000001_1_549 or PRDB01000002_1_479 or PRDB01000017_1_79 or PRDB01000026_1_11. KEGG R00355; MetaNetX MNXR96079.
- 2-Oxoglutarate + L-Tryptophan <=> L-Glutamate + Indolepyruvate in the cytosol. L-Tryptophan:2-oxoglutarate aminotransferase (EC 2.6.1.1, 2.6.1.57, 2.6.1.27), encoded by PRDB01000001_1_381 or PRDB01000001_1_549 or PRDB01000002_1_479 or PRDB01000017_1_79 or PRDB01000026_1_11. KEGG R00684; MetaNetX MNXR104947.
- 2-Oxoglutarate + L-Phenylalanine <=> L-Glutamate + Phenylpyruvate in the cytosol. L-Phenylalanine:2-oxoglutarate aminotransferase (EC 2.6.1.1, 2.6.1.57, 2.6.1.27), encoded by PRDB01000001_1_381 or PRDB01000001_1_549 or PRDB01000002_1_479 or PRDB01000017_1_79 or PRDB01000026_1_11. MetaNetX MNXR102631.
- 2-Oxoglutarate + L-Tyrosine <=> L-Glutamate + p-hydroxyphenylpyruvate in the cytosol. L-Tyrosine:2-oxoglutarate aminotransferase (EC 2.6.1.1, 2.6.1.57, 2.6.1.27), encoded by PRDB01000001_1_381 or PRDB01000001_1_549 or PRDB01000002_1_479 or PRDB01000017_1_79 or PRDB01000026_1_11. KEGG R00734; MetaNetX MNXR105000.
- 2-Oxoglutarate + L-Cysteine <=> L-Glutamate + Mercaptopyruvate in the cytosol. L-Cysteine:2-oxoglutarate aminotransferase (EC 2.6.1.1, 2.6.1.57, 2.6.1.27), encoded by PRDB01000001_1_381 or PRDB01000001_1_549 or PRDB01000002_1_479 or PRDB01000017_1_79 or PRDB01000026_1_11. KEGG R00895, R00896; MetaNetX MNXR96990.
- 2-Oxoglutarate + L-Cysteate <=> L-Glutamate + 3-Sulfopyruvate in the cytosol. L-Cysteate:2-oxoglutarate aminotransferase (EC 2.6.1.1, 2.6.1.57, 2.6.1.27), encoded by PRDB01000001_1_381 or PRDB01000001_1_549 or PRDB01000002_1_479 or PRDB01000017_1_79 or PRDB01000026_1_11. KEGG R02433; MetaNetX MNXR95161.
- 2-Oxoglutarate + 3-Sulfinoalanine <=> L-Glutamate + 3-Sulfinopyruvate in the cytosol. 3-Sulfino-L-alanine:2-oxoglutarate aminotransferase (EC 2.6.1.1, 2.6.1.57, 2.6.1.27), encoded by PRDB01000001_1_381 or PRDB01000001_1_549 or PRDB01000002_1_479 or PRDB01000017_1_79 or PRDB01000026_1_11. KEGG R02619; MetaNetX MNXR107620.
- 2-Oxoglutarate + 5-Hydroxy-L-tryptophan <=> L-Glutamate + 5-Hydroxyindolepyruvate in the cytosol. 5-Hydroxy-L-tryptophan:2-oxoglutarate aminotransferase (EC 2.6.1.1, 2.6.1.57, 2.6.1.27), encoded by PRDB01000001_1_381 or PRDB01000001_1_549 or PRDB01000002_1_479 or PRDB01000017_1_79 or PRDB01000026_1_11. MetaNetX MNXR107675.
- 2-Oxoglutarate + (2S,4R)-2-amino-4-hydroxypentanedioate <=> L-Glutamate + (2R)-2-hydroxy-4-oxopentanedioate in the cytosol. L-erythro-4-Hydroxyglutamate:2-oxoglutarate aminotransferase (EC 2.6.1.1, 2.6.1.57, 2.6.1.27), encoded by PRDB01000001_1_381 or PRDB01000001_1_549 or PRDB01000002_1_479 or PRDB01000017_1_79 or PRDB01000026_1_11.
- H+ + Indolepyruvate => CO2 + Indoleacetaldehyde in the cytosol. 3-(indol-3-yl)pyruvate carboxy-lyase [(2-indol-3-yl)acetaldehyde-forming] (EC 4.1.1.74), no gene assigned. KEGG R01974; MetaNetX MNXR100837.
- H2O + O2 + Indoleacetaldehyde => H+ + H2O2 + Indoleacetate in the cytosol. indole-3-acetaldehyde:oxygen oxidoreductase (EC 1.2.3.7), no gene assigned. KEGG R02681; MetaNetX MNXR107663.

Genes: PRDB01000001_1_381, PRDB01000001_1_549, PRDB01000002_1_479, PRDB01000017_1_79, PRDB01000026_1_11